Cardiolipin Biosynthesis CL(i-12:0/a-17:0/i-15:0/i-22:0)[rac] (SMP0420096)

Organism: Mus musculus
Category: Metabolite Pathway / Metabolic
Propagated by homology from SMP0367440

Description
Cardiolipin (CL) is an important component of the inner mitochondrial membrane where it constitutes about 20% of the total lipid composition. It is essential for the optimal function of numerous enzymes that are involved in mitochondrial energy metabolism (Wikipedia). Cardiolipin biosynthesis occurs mainly in the mitochondria, but there also exists an alternative synthesis route for CDP-diacylglycerol that takes place in the endoplasmic reticulum. This second route may supplement this pathway. All membrane-localized enzymes are coloured dark green in the image. First, dihydroxyacetone phosphate (or glycerone phosphate) from glycolysis is used by the cytosolic enzyme glycerol-3-phosphate dehydrogenase [NAD(+)] to synthesize sn-glycerol 3-phosphate. Second, the mitochondrial outer membrane enzyme glycerol-3-phosphate acyltransferase esterifies an acyl-group to the sn-1 position of sn-glycerol 3-phosphate to form 1-acyl-sn-glycerol 3-phosphate (lysophosphatidic acid or LPA). Third, the enzyme 1-acyl-sn-glycerol-3-phosphate acyltransferase converts LPA into phosphatidic acid (PA or 1,2-diacyl-sn-glycerol 3-phosphate) by esterifying an acyl-group to the sn-2 position of the glycerol backbone. PA is then transferred to the inner mitochondrial membrane to continue cardiolipin synthesis. Fourth, magnesium-dependent phosphatidate cytidylyltransferase catalyzes the conversion of PA into CDP-diacylglycerol. Fifth, CDP-diacylglycerol--glycerol-3-phosphate 3-phosphatidyltransferase synthesizes phosphatidylglycerophosphate (PGP). Sixth, phosphatidylglycerophosphatase and protein-tyrosine phosphatase dephosphorylates PGP to form phosphatidylglycerol (PG). Last, cardiolipin synthase catalyzes the synthesis of cardiolipin by transferring a phosphatidyl group from a second CDP-diacylglycerol to PG. It requires a divalent metal cation cofactor.

References
PMID 3027100, PMID 3755721, PMID 3015943